Metabolic pathways - Chryseobacterium gallinarum (part 1 of 6)
KEGG pathway cgn01100
Organism: Chryseobacterium gallinarum (Prokaryotes > Bacteria > Bacteroidota > Chryseobacterium)
Genes are placed on KEGG's reference pathway by orthology. The organism may not use every step.
Class: Pathway map

Fatty acid biosynthesis, elongation (module M00083, complete in this genome):
1) Acetyl-[acyl-carrier protein] + Malonyl-[acyl-carrier protein] <=> Acetoacetyl-[acp]. Acetyl-[acyl-carrier protein] + Malonyl-[acyl-carrier protein] <=> Acetoacetyl-[acp] + CO2 + Acyl-carrier protein (R04355, EC 2.3.1.179, 2.3.1.41). Catalysed by 3-oxoacyl-[acyl-carrier-protein] synthase I: OK18_06275; 3-oxoacyl-[acyl-carrier-protein] synthase II: OK18_05155, OK18_06200, OK18_08975.
2) Acetoacetyl-[acp] <=> (3R)-3-Hydroxybutanoyl-[acyl-carrier protein]. (3R)-3-Hydroxybutanoyl-[acyl-carrier protein] + NADP+ <=> Acetoacetyl-[acp] + NADPH + H+ (R04533, EC 1.1.1.100). Catalysed by 3-oxoacyl-[acyl-carrier protein] reductase: OK18_07695, OK18_15945, OK18_20465.
3) (3R)-3-Hydroxybutanoyl-[acyl-carrier protein] <=> But-2-enoyl-[acyl-carrier protein]. (3R)-3-Hydroxybutanoyl-[acyl-carrier protein] <=> But-2-enoyl-[acyl-carrier protein] + H2O (R04428, EC 4.2.1.59). Catalysed by 3-hydroxyacyl-[acyl-carrier-protein] dehydratase: OK18_06145, OK18_06150, OK18_06230; UDP-3-O-[3-hydroxymyristoyl] N-acetylglucosamine deacetylase / 3-hydroxyacyl-[acyl-carrier-protein] dehydratase: OK18_02515.
4) But-2-enoyl-[acyl-carrier protein] <=> Butyryl-[acp]. Butyryl-[acp] + NAD+ <=> But-2-enoyl-[acyl-carrier protein] + NADH + H+ (R04429, EC 1.3.1.9). Catalysed by enoyl-[acyl-carrier protein] reductase I: OK18_16740; enoyl-[acyl-carrier protein] reductase II: OK18_13525. Alternatively: Butyryl-[acp] + NADP+ <=> But-2-enoyl-[acyl-carrier protein] + NADPH + H+ (R04430, EC 1.3.1.10). Catalysed by enoyl-[acyl-carrier protein] reductase I: OK18_16740.
5) Butyryl-[acp] + Malonyl-[acyl-carrier protein] <=> 3-Oxohexanoyl-[acp]. Butyryl-[acp] + Malonyl-[acyl-carrier protein] <=> 3-Oxohexanoyl-[acp] + CO2 + Acyl-carrier protein (R04952, EC 2.3.1.179, 2.3.1.41). Catalysed by 3-oxoacyl-[acyl-carrier-protein] synthase I: OK18_06275; 3-oxoacyl-[acyl-carrier-protein] synthase II: OK18_05155, OK18_06200, OK18_08975.
6) 3-Oxohexanoyl-[acp] <=> (3R)-3-Hydroxyhexanoyl-[acyl-carrier protein]. (3R)-3-Hydroxyhexanoyl-[acyl-carrier protein] + NADP+ <=> 3-Oxohexanoyl-[acp] + NADPH + H+ (R04953, EC 1.1.1.100). Catalysed by 3-oxoacyl-[acyl-carrier protein] reductase: OK18_07695, OK18_15945, OK18_20465.
7) (3R)-3-Hydroxyhexanoyl-[acyl-carrier protein] <=> trans-Hex-2-enoyl-[acp]. (3R)-3-Hydroxyhexanoyl-[acyl-carrier protein] <=> trans-Hex-2-enoyl-[acp] + H2O (R04954, EC 4.2.1.59). Catalysed by 3-hydroxyacyl-[acyl-carrier-protein] dehydratase: OK18_06145, OK18_06150, OK18_06230; UDP-3-O-[3-hydroxymyristoyl] N-acetylglucosamine deacetylase / 3-hydroxyacyl-[acyl-carrier-protein] dehydratase: OK18_02515.
8) trans-Hex-2-enoyl-[acp] <=> Hexanoyl-[acp]. Hexanoyl-[acp] + NAD+ <=> trans-Hex-2-enoyl-[acp] + NADH + H+ (R04955, EC 1.3.1.9). Catalysed by enoyl-[acyl-carrier protein] reductase I: OK18_16740; enoyl-[acyl-carrier protein] reductase II: OK18_13525. Alternatively: Hexanoyl-[acp] + NADP+ <=> trans-Hex-2-enoyl-[acp] + NADPH + H+ (R04956, EC 1.3.1.10). Catalysed by enoyl-[acyl-carrier protein] reductase I: OK18_16740.
9) Hexanoyl-[acp] + Malonyl-[acyl-carrier protein] <=> 3-Oxooctanoyl-[acp]. Hexanoyl-[acp] + Malonyl-[acyl-carrier protein] <=> 3-Oxooctanoyl-[acp] + CO2 + Acyl-carrier protein (R04957, EC 2.3.1.179, 2.3.1.41). Catalysed by 3-oxoacyl-[acyl-carrier-protein] synthase I: OK18_06275; 3-oxoacyl-[acyl-carrier-protein] synthase II: OK18_05155, OK18_06200, OK18_08975.
10) 3-Oxooctanoyl-[acp] <=> (3R)-3-Hydroxyoctanoyl-[acyl-carrier protein]. (3R)-3-Hydroxyoctanoyl-[acyl-carrier protein] + NADP+ <=> 3-Oxooctanoyl-[acp] + NADPH + H+ (R04536, EC 1.1.1.100). Catalysed by 3-oxoacyl-[acyl-carrier protein] reductase: OK18_07695, OK18_15945, OK18_20465.
11) (3R)-3-Hydroxyoctanoyl-[acyl-carrier protein] <=> trans-Oct-2-enoyl-[acp]. (3R)-3-Hydroxyoctanoyl-[acyl-carrier protein] <=> trans-Oct-2-enoyl-[acp] + H2O (R04537, EC 4.2.1.59). Catalysed by 3-hydroxyacyl-[acyl-carrier-protein] dehydratase: OK18_06145, OK18_06150, OK18_06230; UDP-3-O-[3-hydroxymyristoyl] N-acetylglucosamine deacetylase / 3-hydroxyacyl-[acyl-carrier-protein] dehydratase: OK18_02515.
12) trans-Oct-2-enoyl-[acp] <=> Octanoyl-[acp]. Octanoyl-[acp] + NAD+ <=> trans-Oct-2-enoyl-[acp] + NADH + H+ (R04958, EC 1.3.1.9). Catalysed by enoyl-[acyl-carrier protein] reductase I: OK18_16740; enoyl-[acyl-carrier protein] reductase II: OK18_13525. Alternatively: Octanoyl-[acp] + NADP+ <=> trans-Oct-2-enoyl-[acp] + NADPH + H+ (R04959, EC 1.3.1.10). Catalysed by enoyl-[acyl-carrier protein] reductase I: OK18_16740.
13) Octanoyl-[acp] + Malonyl-[acyl-carrier protein] <=> 3-Oxodecanoyl-[acp]. Octanoyl-[acp] + Malonyl-[acyl-carrier protein] <=> 3-Oxodecanoyl-[acp] + CO2 + Acyl-carrier protein (R04960, EC 2.3.1.179, 2.3.1.41). Catalysed by 3-oxoacyl-[acyl-carrier-protein] synthase I: OK18_06275; 3-oxoacyl-[acyl-carrier-protein] synthase II: OK18_05155, OK18_06200, OK18_08975.
14) 3-Oxodecanoyl-[acp] <=> (3R)-3-Hydroxydecanoyl-[acyl-carrier protein]. (3R)-3-Hydroxydecanoyl-[acyl-carrier protein] + NADP+ <=> 3-Oxodecanoyl-[acp] + NADPH (R04534, EC 1.1.1.100). Catalysed by 3-oxoacyl-[acyl-carrier protein] reductase: OK18_07695, OK18_15945, OK18_20465.
15) (3R)-3-Hydroxydecanoyl-[acyl-carrier protein] <=> trans-Dec-2-enoyl-[acp]. (3R)-3-Hydroxydecanoyl-[acyl-carrier protein] <=> trans-Dec-2-enoyl-[acp] + H2O (R04535, EC 4.2.1.59). Catalysed by 3-hydroxyacyl-[acyl-carrier-protein] dehydratase: OK18_06145, OK18_06150, OK18_06230; UDP-3-O-[3-hydroxymyristoyl] N-acetylglucosamine deacetylase / 3-hydroxyacyl-[acyl-carrier-protein] dehydratase: OK18_02515.
16) trans-Dec-2-enoyl-[acp] <=> Decanoyl-[acp]. Decanoyl-[acp] + NAD+ <=> trans-Dec-2-enoyl-[acp] + NADH + H+ (R04961, EC 1.3.1.9). Catalysed by enoyl-[acyl-carrier protein] reductase I: OK18_16740; enoyl-[acyl-carrier protein] reductase II: OK18_13525. Alternatively: Decanoyl-[acp] + NADP+ <=> trans-Dec-2-enoyl-[acp] + NADPH + H+ (R04962, EC 1.3.1.10). Catalysed by enoyl-[acyl-carrier protein] reductase I: OK18_16740.
17) Decanoyl-[acp] + Malonyl-[acyl-carrier protein] <=> 3-Oxododecanoyl-[acp]. Decanoyl-[acp] + Malonyl-[acyl-carrier protein] <=> 3-Oxododecanoyl-[acp] + CO2 + Acyl-carrier protein (R04963, EC 2.3.1.179, 2.3.1.41). Catalysed by 3-oxoacyl-[acyl-carrier-protein] synthase I: OK18_06275; 3-oxoacyl-[acyl-carrier-protein] synthase II: OK18_05155, OK18_06200, OK18_08975.
18) 3-Oxododecanoyl-[acp] <=> (3R)-3-Hydroxydodecanoyl-[acyl-carrier protein]. (3R)-3-Hydroxydodecanoyl-[acyl-carrier protein] + NADP+ <=> 3-Oxododecanoyl-[acp] + NADPH + H+ (R04964, EC 1.1.1.100). Catalysed by 3-oxoacyl-[acyl-carrier protein] reductase: OK18_07695, OK18_15945, OK18_20465.
19) (3R)-3-Hydroxydodecanoyl-[acyl-carrier protein] <=> trans-Dodec-2-enoyl-[acp]. (3R)-3-Hydroxydodecanoyl-[acyl-carrier protein] <=> trans-Dodec-2-enoyl-[acp] + H2O (R04965, EC 4.2.1.59). Catalysed by 3-hydroxyacyl-[acyl-carrier-protein] dehydratase: OK18_06145, OK18_06150, OK18_06230; UDP-3-O-[3-hydroxymyristoyl] N-acetylglucosamine deacetylase / 3-hydroxyacyl-[acyl-carrier-protein] dehydratase: OK18_02515.
20) trans-Dodec-2-enoyl-[acp] <=> Dodecanoyl-[acyl-carrier protein]. Dodecanoyl-[acyl-carrier protein] + NAD+ <=> trans-Dodec-2-enoyl-[acp] + NADH + H+ (R04724, EC 1.3.1.9). Catalysed by enoyl-[acyl-carrier protein] reductase I: OK18_16740; enoyl-[acyl-carrier protein] reductase II: OK18_13525. Alternatively: Dodecanoyl-[acyl-carrier protein] + NADP+ <=> trans-Dodec-2-enoyl-[acp] + NADPH + H+ (R04725, EC 1.3.1.10). Catalysed by enoyl-[acyl-carrier protein] reductase I: OK18_16740.
21) Dodecanoyl-[acyl-carrier protein] + Malonyl-[acyl-carrier protein] <=> 3-Oxotetradecanoyl-[acp]. Dodecanoyl-[acyl-carrier protein] + Malonyl-[acyl-carrier protein] <=> 3-Oxotetradecanoyl-[acp] + CO2 + Acyl-carrier protein (R04726, EC 2.3.1.179, 2.3.1.41). Catalysed by 3-oxoacyl-[acyl-carrier-protein] synthase I: OK18_06275; 3-oxoacyl-[acyl-carrier-protein] synthase II: OK18_05155, OK18_06200, OK18_08975.
22) 3-Oxotetradecanoyl-[acp] <=> (3R)-3-Hydroxytetradecanoyl-[acyl-carrier protein]. (3R)-3-Hydroxytetradecanoyl-[acyl-carrier protein] + NADP+ <=> 3-Oxotetradecanoyl-[acp] + NADPH + H+ (R04566, EC 1.1.1.100). Catalysed by 3-oxoacyl-[acyl-carrier protein] reductase: OK18_07695, OK18_15945, OK18_20465.
23) (3R)-3-Hydroxytetradecanoyl-[acyl-carrier protein] <=> trans-Tetradec-2-enoyl-[acp]. (3R)-3-Hydroxytetradecanoyl-[acyl-carrier protein] <=> trans-Tetradec-2-enoyl-[acp] + H2O (R04568, EC 4.2.1.59). Catalysed by 3-hydroxyacyl-[acyl-carrier-protein] dehydratase: OK18_06145, OK18_06150, OK18_06230; UDP-3-O-[3-hydroxymyristoyl] N-acetylglucosamine deacetylase / 3-hydroxyacyl-[acyl-carrier-protein] dehydratase: OK18_02515.
24) trans-Tetradec-2-enoyl-[acp] <=> Tetradecanoyl-[acp]. Tetradecanoyl-[acp] + NAD+ <=> trans-Tetradec-2-enoyl-[acp] + NADH + H+ (R04966, EC 1.3.1.9). Catalysed by enoyl-[acyl-carrier protein] reductase I: OK18_16740; enoyl-[acyl-carrier protein] reductase II: OK18_13525. Alternatively: Tetradecanoyl-[acp] + NADP+ <=> trans-Tetradec-2-enoyl-[acp] + NADPH + H+ (R04967, EC 1.3.1.10). Catalysed by enoyl-[acyl-carrier protein] reductase I: OK18_16740.
25) Tetradecanoyl-[acp] + Malonyl-[acyl-carrier protein] <=> 3-Oxohexadecanoyl-[acp]. Tetradecanoyl-[acp] + Malonyl-[acyl-carrier protein] <=> 3-Oxohexadecanoyl-[acp] + CO2 + Acyl-carrier protein (R04968, EC 2.3.1.179, 2.3.1.41). Catalysed by 3-oxoacyl-[acyl-carrier-protein] synthase I: OK18_06275; 3-oxoacyl-[acyl-carrier-protein] synthase II: OK18_05155, OK18_06200, OK18_08975.
26) 3-Oxohexadecanoyl-[acp] <=> (3R)-3-Hydroxypalmitoyl-[acyl-carrier protein]. (3R)-3-Hydroxypalmitoyl-[acyl-carrier protein] + NADP+ <=> 3-Oxohexadecanoyl-[acp] + NADPH + H+ (R04543, EC 1.1.1.100). Catalysed by 3-oxoacyl-[acyl-carrier protein] reductase: OK18_07695, OK18_15945, OK18_20465.
27) (3R)-3-Hydroxypalmitoyl-[acyl-carrier protein] <=> trans-Hexadec-2-enoyl-[acp]. (3R)-3-Hydroxypalmitoyl-[acyl-carrier protein] <=> trans-Hexadec-2-enoyl-[acp] + H2O (R04544, EC 4.2.1.59). Catalysed by 3-hydroxyacyl-[acyl-carrier-protein] dehydratase: OK18_06145, OK18_06150, OK18_06230; UDP-3-O-[3-hydroxymyristoyl] N-acetylglucosamine deacetylase / 3-hydroxyacyl-[acyl-carrier-protein] dehydratase: OK18_02515.
28) trans-Hexadec-2-enoyl-[acp] <=> Hexadecanoyl-[acp]. Hexadecanoyl-[acp] + NAD+ <=> trans-Hexadec-2-enoyl-[acp] + NADH + H+ (R04969, EC 1.3.1.9). Catalysed by enoyl-[acyl-carrier protein] reductase I: OK18_16740; enoyl-[acyl-carrier protein] reductase II: OK18_13525. Alternatively: Hexadecanoyl-[acp] + NADP+ <=> trans-Hexadec-2-enoyl-[acp] + NADPH + H+ (R04970, EC 1.3.1.10). Catalysed by enoyl-[acyl-carrier protein] reductase I: OK18_16740.

Citrate cycle (TCA cycle, Krebs cycle) (module M00009, complete in this genome):
1) Acetyl-CoA + Oxaloacetate <=> Citrate. Citrate + CoA <=> Acetyl-CoA + H2O + Oxaloacetate (R00351, EC 2.3.3.1). Catalysed by citrate synthase: gltA (OK18_10255).
2) Citrate <=> Isocitrate. Citrate <=> cis-Aconitate + H2O (R01325, EC 4.2.1.3). Catalysed by aconitate hydratase 2 / 2-methylisocitrate dehydratase: OK18_06445; aconitate hydratase A / 2-methylisocitrate dehydratase: OK18_06450. Then: Isocitrate <=> cis-Aconitate + H2O (R01900, EC 4.2.1.3). Catalysed by aconitate hydratase 2 / 2-methylisocitrate dehydratase: OK18_06445; aconitate hydratase A / 2-methylisocitrate dehydratase: OK18_06450. Alternatively: Citrate <=> Isocitrate (R01324, EC 4.2.1.3). Catalysed by aconitate hydratase 2 / 2-methylisocitrate dehydratase: OK18_06445; aconitate hydratase A / 2-methylisocitrate dehydratase: OK18_06450.
3) Isocitrate <=> 2-Oxoglutarate. Isocitrate + NADP+ <=> Oxalosuccinate + NADPH + H+ (R01899, EC 1.1.1.42). Catalysed by isocitrate dehydrogenase: OK18_20080. Then: Oxalosuccinate <=> 2-Oxoglutarate + CO2 (R00268, EC 1.1.1.42). Catalysed by isocitrate dehydrogenase: OK18_20080. Alternatively: Isocitrate + NADP+ <=> 2-Oxoglutarate + CO2 + NADPH + H+ (R00267, EC 1.1.1.42). Catalysed by isocitrate dehydrogenase: OK18_20080.
4) 2-Oxoglutarate + Enzyme N6-(lipoyl)lysine => [Dihydrolipoyllysine-residue succinyltransferase] S-succinyldihydrolipoyllysine. 2-Oxoglutarate + Thiamin diphosphate <=> 3-Carboxy-1-hydroxypropyl-ThPP + CO2 (R00621, EC 1.2.4.2). Catalysed by 2-oxoglutarate dehydrogenase E1 component: OK18_18800. Then: 3-Carboxy-1-hydroxypropyl-ThPP + Enzyme N6-(lipoyl)lysine <=> [Dihydrolipoyllysine-residue succinyltransferase] S-succinyldihydrolipoyllysine + Thiamin diphosphate (R03316, EC 1.2.4.2). Catalysed by 2-oxoglutarate dehydrogenase E1 component: OK18_18800. Alternatively: 2-Oxoglutarate + Enzyme N6-(lipoyl)lysine <=> [Dihydrolipoyllysine-residue succinyltransferase] S-succinyldihydrolipoyllysine + CO2 (R01700, EC 1.2.4.2). Catalysed by 2-oxoglutarate dehydrogenase E1 component: OK18_18800.
5) [Dihydrolipoyllysine-residue succinyltransferase] S-succinyldihydrolipoyllysine => Succinyl-CoA + Enzyme N6-(dihydrolipoyl)lysine. Succinyl-CoA + Enzyme N6-(dihydrolipoyl)lysine <=> CoA + [Dihydrolipoyllysine-residue succinyltransferase] S-succinyldihydrolipoyllysine (R02570, EC 2.3.1.61). Catalysed by 2-oxoglutarate dehydrogenase E2 component (dihydrolipoamide succinyltransferase): OK18_18715, OK18_18795.
6) Enzyme N6-(dihydrolipoyl)lysine <=> Enzyme N6-(lipoyl)lysine. Enzyme N6-(dihydrolipoyl)lysine + NAD+ <=> Enzyme N6-(lipoyl)lysine + NADH + H+ (R07618, EC 1.8.1.4). Catalysed by dihydrolipoyl dehydrogenase: OK18_00075, OK18_19280.
7) Succinyl-CoA <=> Succinate. ATP + Succinate + CoA <=> ADP + Orthophosphate + Succinyl-CoA (R00405, EC 6.2.1.5). Catalysed by succinyl-CoA synthetase alpha subunit: OK18_02495; succinyl-CoA synthetase beta subunit: sucC (OK18_03790).
8) Succinate <=> Fumarate. Quinone + Succinate <=> Hydroquinone + Fumarate (R02164, EC 1.3.5.1). Catalysed by succinate dehydrogenase flavoprotein subunit: sdhA (OK18_02225), sdhA (OK18_05270); succinate dehydrogenase iron-sulfur subunit: OK18_02230, OK18_05265, OK18_19785; succinate dehydrogenase cytochrome b subunit: OK18_02220, OK18_05275.
9) Fumarate <=> (S)-Malate. (S)-Malate <=> Fumarate + H2O (R01082, EC 4.2.1.2). Catalysed by fumarate hydratase, class I: OK18_06790; fumarate hydratase, class II: fumC (OK18_06795).
10) (S)-Malate <=> Oxaloacetate. (S)-Malate + NAD+ <=> Oxaloacetate + NADH + H+ (R00342, EC 1.1.1.37). Catalysed by malate dehydrogenase: OK18_02195. Alternatively: (S)-Malate + Quinone <=> Oxaloacetate + Hydroquinone (R00361, EC 1.1.5.4). Catalysed by malate dehydrogenase (quinone): OK18_11965.

Tetrahydrofolate biosynthesis, GTP => THF (module M00126, complete in this genome):
1) GTP <=> Formamidopyrimidine nucleoside triphosphate. GTP + H2O <=> Formamidopyrimidine nucleoside triphosphate (R00428, EC 3.5.4.16). Catalysed by GTP cyclohydrolase IA: OK18_10445.
2) Formamidopyrimidine nucleoside triphosphate <=> 2,5-Diaminopyrimidine nucleoside triphosphate. Formamidopyrimidine nucleoside triphosphate + H2O <=> 2,5-Diaminopyrimidine nucleoside triphosphate + Formate (R05046, EC 3.5.4.16). Catalysed by GTP cyclohydrolase IA: OK18_10445.
3) 2,5-Diaminopyrimidine nucleoside triphosphate <=> 2,5-Diamino-6-(5'-triphosphoryl-3',4'-trihydroxy-2'-oxopentyl)-amino-4-oxopyrimidine (R05048, EC 3.5.4.16). Catalysed by GTP cyclohydrolase IA: OK18_10445.
4) 2,5-Diamino-6-(5'-triphosphoryl-3',4'-trihydroxy-2'-oxopentyl)-amino-4-oxopyrimidine <=> 7,8-Dihydroneopterin 3'-triphosphate. 7,8-Dihydroneopterin 3'-triphosphate + H2O <=> 2,5-Diamino-6-(5'-triphosphoryl-3',4'-trihydroxy-2'-oxopentyl)-amino-4-oxopyrimidine (R04639, EC 3.5.4.16). Catalysed by GTP cyclohydrolase IA: OK18_10445.
5) 7,8-Dihydroneopterin 3'-triphosphate <=> Dihydroneopterin phosphate. Reaction R04638. No gene is listed for this step.
6) Dihydroneopterin phosphate <=> 7,8-Dihydroneopterin. Reaction R04621. No gene is listed for this step.
* Alternative to steps 5-6: 7,8-Dihydroneopterin 3'-triphosphate <=> 7,8-Dihydroneopterin. 7,8-Dihydroneopterin 3'-triphosphate + 3 H2O <=> 7,8-Dihydroneopterin + 3 Orthophosphate (R04620, EC 3.1.3.1). Catalysed by alkaline phosphatase: OK18_05915, OK18_17465.
7) 7,8-Dihydroneopterin <=> 6-(Hydroxymethyl)-7,8-dihydropterin. 7,8-Dihydroneopterin <=> Glycolaldehyde + 6-(Hydroxymethyl)-7,8-dihydropterin (R03504, EC 4.1.2.25). Catalysed by 7,8-dihydroneopterin aldolase/epimerase/oxygenase: OK18_03565.
8) 6-(Hydroxymethyl)-7,8-dihydropterin <=> 6-Hydroxymethyl-7,8-dihydropterin diphosphate. ATP + 6-(Hydroxymethyl)-7,8-dihydropterin <=> AMP + 6-Hydroxymethyl-7,8-dihydropterin diphosphate (R03503, EC 2.7.6.3). Catalysed by 2-amino-4-hydroxy-6-hydroxymethyldihydropteridine diphosphokinase: OK18_03375.
9) From the product of step 7: 6-(Hydroxymethyl)-7,8-dihydropterin <=> Dihydropteroate. 6-(Hydroxymethyl)-7,8-dihydropterin + 4-Aminobenzoate <=> Dihydropteroate + H2O (R03066, EC 2.5.1.15). Catalysed by dihydropteroate synthase: OK18_13945.
10) From the product of step 8: 6-Hydroxymethyl-7,8-dihydropterin diphosphate <=> Dihydropteroate. 6-Hydroxymethyl-7,8-dihydropterin diphosphate + 4-Aminobenzoate <=> Diphosphate + Dihydropteroate (R03067, EC 2.5.1.15). Catalysed by dihydropteroate synthase: OK18_13945.
11) Dihydropteroate <=> Dihydrofolate. ATP + Dihydropteroate + L-Glutamate <=> ADP + Orthophosphate + Dihydrofolate (R02237, EC 6.3.2.12, 6.3.2.17). Catalysed by dihydrofolate synthase / folylpolyglutamate synthase: OK18_07860.
12) Dihydrofolate <=> Tetrahydrofolate. Tetrahydrofolate + NAD+ <=> Dihydrofolate + NADH + H+ (R00936, EC 1.5.1.3). Catalysed by dihydrofolate reductase: OK18_11260. Alternatively: Tetrahydrofolate + NADP+ <=> Dihydrofolate + NADPH + H+ (R00939, EC 1.5.1.3). Catalysed by dihydrofolate reductase: OK18_11260.

Pentose phosphate pathway (Pentose phosphate cycle) (module M00004, complete in this genome):
1) beta-D-Glucose 6-phosphate <=> D-Glucono-1,5-lactone 6-phosphate. beta-D-Glucose 6-phosphate + NADP+ <=> D-Glucono-1,5-lactone 6-phosphate + NADPH + H+ (R02736, EC 1.1.1.363, 1.1.1.49). Catalysed by glucose-6-phosphate 1-dehydrogenase: OK18_19680. Alternatively: beta-D-Glucose 6-phosphate + NAD+ <=> D-Glucono-1,5-lactone 6-phosphate + NADH + H+ (R10907, EC 1.1.1.363). Catalysed by glucose-6-phosphate 1-dehydrogenase: OK18_19680.
2) D-Glucono-1,5-lactone 6-phosphate <=> 6-Phospho-D-gluconate. D-Glucono-1,5-lactone 6-phosphate + H2O <=> 6-Phospho-D-gluconate (R02035, EC 3.1.1.31). Catalysed by 6-phosphogluconolactonase: OK18_19675.
3) 6-Phospho-D-gluconate <=> D-Ribulose 5-phosphate. 6-Phospho-D-gluconate + NADP+ <=> D-Ribulose 5-phosphate + CO2 + NADPH + H+ (R01528, EC 1.1.1.44). Catalysed by 6-phosphogluconate dehydrogenase: OK18_19685. Alternatively: 6-Phospho-D-gluconate + NAD+ <=> D-Ribulose 5-phosphate + CO2 + NADH + H+ (R10221, EC 1.1.1.343). Catalysed by 6-phosphogluconate dehydrogenase: OK18_19685.
4) D-Ribulose 5-phosphate <=> D-Xylulose 5-phosphate (R01529, EC 5.1.3.1). Catalysed by ribulose-phosphate 3-epimerase: OK18_16550.
5) From the product of step 3: D-Ribulose 5-phosphate <=> D-Ribose 5-phosphate. D-Ribose 5-phosphate <=> D-Ribulose 5-phosphate (R01056, EC 5.3.1.6). Catalysed by ribose 5-phosphate isomerase B: OK18_07640.
6) D-Ribose 5-phosphate + D-Xylulose 5-phosphate <=> Sedoheptulose 7-phosphate + D-Glyceraldehyde 3-phosphate. Sedoheptulose 7-phosphate + D-Glyceraldehyde 3-phosphate <=> D-Ribose 5-phosphate + D-Xylulose 5-phosphate (R01641, EC 2.2.1.1). Catalysed by transketolase: OK18_12310, OK18_12320.
7) Sedoheptulose 7-phosphate + D-Glyceraldehyde 3-phosphate <=> D-Erythrose 4-phosphate + D-Fructose 6-phosphate (R08575, EC 2.2.1.2). Catalysed by transaldolase: OK18_19370.
8) D-Erythrose 4-phosphate + D-Xylulose 5-phosphate <=> D-Fructose 6-phosphate + D-Glyceraldehyde 3-phosphate. D-Fructose 6-phosphate + D-Glyceraldehyde 3-phosphate <=> D-Erythrose 4-phosphate + D-Xylulose 5-phosphate (R01067, EC 2.2.1.1). Catalysed by transketolase: OK18_12310, OK18_12320.
9) D-Fructose 6-phosphate <=> alpha-D-Glucose 6-phosphate. alpha-D-Glucose 6-phosphate <=> D-Fructose 6-phosphate (R13199, EC 5.3.1.9). Catalysed by glucose-6-phosphate isomerase: pgi (OK18_06640).
10) alpha-D-Glucose 6-phosphate <=> beta-D-Glucose 6-phosphate (R02739, EC 5.3.1.9). Catalysed by glucose-6-phosphate isomerase: pgi.

De novo purine biosynthesis, PRPP + glutamine => IMP (module M00048, complete in this genome):
1) 5-Phospho-alpha-D-ribose 1-diphosphate + L-Glutamine <=> 5-Phosphoribosylamine. 5-Phosphoribosylamine + Diphosphate + L-Glutamate <=> L-Glutamine + 5-Phospho-alpha-D-ribose 1-diphosphate + H2O (R01072, EC 2.4.2.14). Catalysed by amidophosphoribosyltransferase: OK18_17600.
2) 5-Phosphoribosylamine <=> 5'-Phosphoribosylglycinamide. ATP + 5-Phosphoribosylamine + Glycine <=> ADP + Orthophosphate + 5'-Phosphoribosylglycinamide (R04144, EC 6.3.4.13). Catalysed by phosphoribosylamine---glycine ligase: OK18_15415.
3) 5'-Phosphoribosylglycinamide <=> 5'-Phosphoribosyl-N-formylglycinamide. 10-Formyltetrahydrofolate + 5'-Phosphoribosylglycinamide <=> Tetrahydrofolate + 5'-Phosphoribosyl-N-formylglycinamide (R04325, EC 2.1.2.2). Catalysed by phosphoribosylglycinamide formyltransferase 1: OK18_15405.
4) 5'-Phosphoribosyl-N-formylglycinamide <=> 2-(Formamido)-N1-(5'-phosphoribosyl)acetamidine. ATP + 5'-Phosphoribosyl-N-formylglycinamide + L-Glutamine + H2O <=> ADP + Orthophosphate + 2-(Formamido)-N1-(5'-phosphoribosyl)acetamidine + L-Glutamate (R04463, EC 6.3.5.3). Catalysed by phosphoribosylformylglycinamidine synthase: OK18_20255.
5) 2-(Formamido)-N1-(5'-phosphoribosyl)acetamidine <=> Aminoimidazole ribotide. ATP + 2-(Formamido)-N1-(5'-phosphoribosyl)acetamidine <=> ADP + Orthophosphate + Aminoimidazole ribotide (R04208, EC 6.3.3.1). Catalysed by phosphoribosylformylglycinamidine cyclo-ligase: OK18_15400.
6) Aminoimidazole ribotide <=> 5-Carboxyamino-1-(5-phospho-D-ribosyl)imidazole. ATP + Aminoimidazole ribotide + HCO3- <=> ADP + Orthophosphate + 5-Carboxyamino-1-(5-phospho-D-ribosyl)imidazole (R07404, EC 6.3.4.18). Catalysed by 5-(carboxyamino)imidazole ribonucleotide synthase: OK18_01280.
7) 5-Carboxyamino-1-(5-phospho-D-ribosyl)imidazole <=> 1-(5-Phospho-D-ribosyl)-5-amino-4-imidazolecarboxylate (R07405, EC 5.4.99.18). Catalysed by 5-(carboxyamino)imidazole ribonucleotide mutase: OK18_01250.
8) 1-(5-Phospho-D-ribosyl)-5-amino-4-imidazolecarboxylate <=> 1-(5'-Phosphoribosyl)-5-amino-4-(N-succinocarboxamide)-imidazole. ATP + 1-(5-Phospho-D-ribosyl)-5-amino-4-imidazolecarboxylate + L-Aspartate <=> ADP + Orthophosphate + 1-(5'-Phosphoribosyl)-5-amino-4-(N-succinocarboxamide)-imidazole (R04591, EC 6.3.2.6). Catalysed by phosphoribosylaminoimidazole-succinocarboxamide synthase: OK18_17605.
9) 1-(5'-Phosphoribosyl)-5-amino-4-(N-succinocarboxamide)-imidazole <=> 1-(5'-Phosphoribosyl)-5-amino-4-imidazolecarboxamide. 1-(5'-Phosphoribosyl)-5-amino-4-(N-succinocarboxamide)-imidazole <=> Fumarate + 1-(5'-Phosphoribosyl)-5-amino-4-imidazolecarboxamide (R04559, EC 4.3.2.2). Catalysed by adenylosuccinate lyase: OK18_20270.
10) 1-(5'-Phosphoribosyl)-5-amino-4-imidazolecarboxamide <=> 1-(5'-Phosphoribosyl)-5-formamido-4-imidazolecarboxamide. 10-Formyltetrahydrofolate + 1-(5'-Phosphoribosyl)-5-amino-4-imidazolecarboxamide <=> Tetrahydrofolate + 1-(5'-Phosphoribosyl)-5-formamido-4-imidazolecarboxamide (R04560, EC 2.1.2.3). Catalysed by phosphoribosylaminoimidazolecarboxamide formyltransferase / IMP cyclohydrolase: OK18_15410.
11) 1-(5'-Phosphoribosyl)-5-formamido-4-imidazolecarboxamide <=> IMP. IMP + H2O <=> 1-(5'-Phosphoribosyl)-5-formamido-4-imidazolecarboxamide (R01127, EC 3.5.4.10). Catalysed by phosphoribosylaminoimidazolecarboxamide formyltransferase / IMP cyclohydrolase: OK18_15410.

Histidine biosynthesis, PRPP => histidine (module M00026, complete in this genome):
1) 5-Phospho-alpha-D-ribose 1-diphosphate <=> 1-(5-Phospho-D-ribosyl)-ATP. 1-(5-Phospho-D-ribosyl)-ATP + Diphosphate <=> ATP + 5-Phospho-alpha-D-ribose 1-diphosphate (R01071, EC 2.4.2.17). Catalysed by ATP phosphoribosyltransferase: OK18_17765.
2) 1-(5-Phospho-D-ribosyl)-ATP <=> Phosphoribosyl-AMP. 1-(5-Phospho-D-ribosyl)-ATP + H2O <=> Phosphoribosyl-AMP + Diphosphate (R04035, EC 3.6.1.31). Catalysed by phosphoribosyl-AMP cyclohydrolase / phosphoribosyl-ATP pyrophosphohydrolase: OK18_17730.
3) Phosphoribosyl-AMP <=> 5-(5-Phospho-D-ribosylaminoformimino)-1-(5-phosphoribosyl)-imidazole-4-carboxamide. Phosphoribosyl-AMP + H2O <=> 5-(5-Phospho-D-ribosylaminoformimino)-1-(5-phosphoribosyl)-imidazole-4-carboxamide (R04037, EC 3.5.4.19). Catalysed by phosphoribosyl-AMP cyclohydrolase / phosphoribosyl-ATP pyrophosphohydrolase: OK18_17730.
4) 5-(5-Phospho-D-ribosylaminoformimino)-1-(5-phosphoribosyl)-imidazole-4-carboxamide <=> N-(5'-Phospho-D-1'-ribulosylformimino)-5-amino-1-(5''-phospho-D-ribosyl)-4-imidazolecarboxamide (R04640, EC 5.3.1.16). Catalysed by phosphoribosylformimino-5-aminoimidazole carboxamide ribotide isomerase: OK18_17740.
5) N-(5'-Phospho-D-1'-ribulosylformimino)-5-amino-1-(5''-phospho-D-ribosyl)-4-imidazolecarboxamide <=> D-erythro-1-(Imidazol-4-yl)glycerol 3-phosphate. N-(5'-Phospho-D-1'-ribulosylformimino)-5-amino-1-(5''-phospho-D-ribosyl)-4-imidazolecarboxamide + L-Glutamine <=> D-erythro-1-(Imidazol-4-yl)glycerol 3-phosphate + 1-(5'-Phosphoribosyl)-5-amino-4-imidazolecarboxamide + L-Glutamate (R04558, EC 4.3.2.10). Catalysed by imidazole glycerol-phosphate synthase subunit HisF: OK18_17735; imidazole glycerol-phosphate synthase subunit HisH: OK18_17745.
6) D-erythro-1-(Imidazol-4-yl)glycerol 3-phosphate <=> 3-(Imidazol-4-yl)-2-oxopropyl phosphate. D-erythro-1-(Imidazol-4-yl)glycerol 3-phosphate <=> 3-(Imidazol-4-yl)-2-oxopropyl phosphate + H2O (R03457, EC 4.2.1.19). Catalysed by imidazoleglycerol-phosphate dehydratase / histidinol-phosphatase: OK18_17750.
7) 3-(Imidazol-4-yl)-2-oxopropyl phosphate <=> L-Histidinol phosphate. L-Histidinol phosphate + 2-Oxoglutarate <=> 3-(Imidazol-4-yl)-2-oxopropyl phosphate + L-Glutamate (R03243, EC 2.6.1.9). Catalysed by histidinol-phosphate aminotransferase: OK18_17755.
8) L-Histidinol phosphate <=> L-Histidinol. L-Histidinol phosphate + H2O <=> L-Histidinol + Orthophosphate (R03013, EC 3.1.3.15). Catalysed by imidazoleglycerol-phosphate dehydratase / histidinol-phosphatase: OK18_17750.
9) L-Histidinol <=> L-Histidinal. L-Histidinol + NAD+ <=> L-Histidinal + NADH + H+ (R03012, EC 1.1.1.23). Catalysed by histidinol dehydrogenase: OK18_17760.
10) L-Histidinal <=> L-Histidine. L-Histidinal + H2O + NAD+ <=> L-Histidine + NADH + H+ (R01163, EC 1.1.1.23). Catalysed by histidinol dehydrogenase: OK18_17760.

Glycolysis (Embden-Meyerhof pathway), glucose => pyruvate (module M00001, complete in this genome):
1) alpha-D-Glucose <=> alpha-D-Glucose 6-phosphate. ATP + alpha-D-Glucose <=> ADP + alpha-D-Glucose 6-phosphate (R01786, EC 2.7.1.2). Catalysed by glucokinase: OK18_07170.
2) alpha-D-Glucose 6-phosphate <=> D-Fructose 6-phosphate. Reaction R13199 (pgi), as in step 9 of module M00004.
3) D-Fructose 6-phosphate <=> D-Fructose 1,6-bisphosphate. ATP + D-Fructose 6-phosphate <=> ADP + D-Fructose 1,6-bisphosphate (R00756, EC 2.7.1.11). Catalysed by 6-phosphofructokinase 1: OK18_03830.
4) D-Fructose 1,6-bisphosphate <=> Glycerone phosphate + D-Glyceraldehyde 3-phosphate (R01068, EC 4.1.2.13). Catalysed by fructose-bisphosphate aldolase, class II: OK18_08015.
5) Glycerone phosphate <=> D-Glyceraldehyde 3-phosphate. D-Glyceraldehyde 3-phosphate <=> Glycerone phosphate (R01015, EC 5.3.1.1). Catalysed by triosephosphate isomerase (TIM): OK18_13910.
6) D-Glyceraldehyde 3-phosphate <=> 3-Phospho-D-glyceroyl phosphate. D-Glyceraldehyde 3-phosphate + Orthophosphate + NAD+ <=> 3-Phospho-D-glyceroyl phosphate + NADH + H+ (R01061, EC 1.2.1.12). Catalysed by glyceraldehyde 3-phosphate dehydrogenase (phosphorylating): OK18_03835.
7) 3-Phospho-D-glyceroyl phosphate <=> 3-Phospho-D-glycerate. ATP + 3-Phospho-D-glycerate <=> ADP + 3-Phospho-D-glyceroyl phosphate (R01512, EC 2.7.2.3). Catalysed by phosphoglycerate kinase: pgk (OK18_07645).
8) 3-Phospho-D-glycerate <=> 2-Phospho-D-glycerate. 2-Phospho-D-glycerate <=> 3-Phospho-D-glycerate (R01518, EC 5.4.2.11, 5.4.2.12). Catalysed by 2,3-bisphosphoglycerate-dependent phosphoglycerate mutase: OK18_17200; 2,3-bisphosphoglycerate-independent phosphoglycerate mutase: OK18_16790.
9) 2-Phospho-D-glycerate <=> Phosphoenolpyruvate. 2-Phospho-D-glycerate <=> Phosphoenolpyruvate + H2O (R00658, EC 4.2.1.11). Catalysed by enolase 1/2/3: eno (OK18_10250).
10) Phosphoenolpyruvate <=> Pyruvate. ATP + Pyruvate <=> ADP + Phosphoenolpyruvate (R00200, EC 2.7.1.40). Catalysed by pyruvate kinase: OK18_05170.

Deoxyribonucleotide biosynthesis, ADP/GDP/CDP/UDP => dATP/dGTP/dCTP/dUTP (module M00053, complete in this genome):
1) ADP <=> dADP. dADP + Thioredoxin disulfide + H2O <=> Thioredoxin + ADP (R02017, EC 1.17.4.1). Catalysed by ribonucleoside-diphosphate reductase alpha chain: OK18_02740; ribonucleoside-diphosphate reductase beta chain: OK18_02730.
2) dADP <=> dATP. ATP + dADP <=> ADP + dATP (R01137, EC 2.7.4.6). Catalysed by nucleoside-diphosphate kinase: OK18_16525.
3) New starting compound: GDP <=> dGDP. dGDP + Thioredoxin disulfide + H2O <=> GDP + Thioredoxin (R02019, EC 1.17.4.1). Catalysed by ribonucleoside-diphosphate reductase alpha chain: OK18_02740; ribonucleoside-diphosphate reductase beta chain: OK18_02730.
4) dGDP <=> dGTP. ATP + dGDP <=> ADP + dGTP (R01857, EC 2.7.4.6). Catalysed by nucleoside-diphosphate kinase: OK18_16525.
5) New starting compound: CDP <=> dCDP. dCDP + Thioredoxin disulfide + H2O <=> Thioredoxin + CDP (R02024, EC 1.17.4.1). Catalysed by ribonucleoside-diphosphate reductase alpha chain: OK18_02740; ribonucleoside-diphosphate reductase beta chain: OK18_02730.
6) dCDP <=> dCTP. ATP + dCDP <=> ADP + dCTP (R02326, EC 2.7.4.6). Catalysed by nucleoside-diphosphate kinase: OK18_16525.
7) New starting compound: UDP <=> dUDP. dUDP + Thioredoxin disulfide + H2O <=> Thioredoxin + UDP (R02018, EC 1.17.4.1). Catalysed by ribonucleoside-diphosphate reductase alpha chain: OK18_02740; ribonucleoside-diphosphate reductase beta chain: OK18_02730.
8) dUDP <=> dUTP. ATP + dUDP <=> ADP + dUTP (R02331, EC 2.7.4.6). Catalysed by nucleoside-diphosphate kinase: OK18_16525.
